Oribacterium sp oral taxon 078 str F0262 (ModelSEED/AGORA2_models): Aminosugar metabolism
Organism: Oribacterium sp. oral taxon 078
3 reactions and 2 genes.
The model file names no subsystems; reactions are grouped by the subsystem or pathway that their identifiers have in BiGG, VMH, KEGG or MetaCyc, so a group may be only a fragment of its pathway.

1. N-Acetylglucosamine 2-Epimerase, EC 5.1.3.8
   N-acetyl-D-glucosamine <=> N-acetyl-D-mannosamine  (cytoplasm)
   Genes: GCWU000341_RS06495
   KEGG R01207; MetaNetX MNXR95247

2. beta-1,4-N-acetylmannosaminyltransferase, EC 2.4.1.187
   UDP-N-acetyl-D-mannosamine + Undecaprenyl diphospho N-acetyl-glucosamine <=> N-Acetyl-beta-D-mannosaminyl-1,4-N-acetyl-D- glucosaminyldiphosphoundecaprenol + H+ + UDP  (cytoplasm)
   MetaNetX MNXR71097

3. UDP-N-acetylglucosamine 1-carboxyvinyltransferase (EC 2.5.1.7)
   Phosphoenolpyruvate + UDP-N-acetyl-alpha-D-glucosamine(2-) <=> phosphate + UDP-N-acetyl-3-O-(1-carboxyvinyl)-D-glucosamine  (cytoplasm)
   Genes: GCWU000341_RS10095
   MetaNetX MNXR55980

Genes: GCWU000341_RS06495, GCWU000341_RS10095